Selenocompound metabolism - Mycobacterium sp. JS623
KEGG pathway msa00450
Organism: Mycobacterium sp. JS623 (Prokaryotes > Bacteria > Actinomycetota > Mycobacterium)
Projected from a reference pathway through KEGG orthologs, so not all of it need apply to this organism.
Class: Metabolism > Metabolism of other amino acids

[Reactions]
L-Selenocysteine => L-Alanine + Hydrogen selenide. L-Selenocysteine + Reduced acceptor <=> Hydrogen selenide + L-Alanine + Acceptor (R03599, EC 4.4.1.16). Catalysed by cysteine desulfurase / selenocysteine lyase: Mycsm_02885.
Selenate => Adenylyl selenate. ATP + Selenate <=> Diphosphate + Adenylyl selenate (R04929, EC 2.7.7.4). Catalysed by bifunctional enzyme CysN/CysC: Mycsm_04761; sulfate adenylyltransferase subunit 2: Mycsm_04762.
Se-Methyl-L-selenocysteine => Methaneselenol. Se-Methyl-L-selenocysteine + H2O <=> Pyruvate + Ammonia + Methaneselenol (R09366, EC 4.4.1.1). Catalysed by cystathionine gamma-lyase: Mycsm_02264.
L-Selenocysteine => L-Selenocystathionine. O-Phosphorylhomoserine + L-Selenocysteine <=> L-Selenocystathionine + Orthophosphate (R04944, EC 2.5.1.48). Catalysed by cystathionine gamma-synthase: Mycsm_05082.
Selenohomocysteine => L-Selenomethionine. Selenohomocysteine + 5-Methyltetrahydropteroyltri-L-glutamate <=> L-Selenomethionine + Tetrahydropteroyltri-L-glutamate (R09365, EC 2.1.1.13). Catalysed by 5-methyltetrahydrofolate--homocysteine methyltransferase: Mycsm_03790.
L-Selenomethionine => Methaneselenol. L-Selenomethionine + H2O <=> Methaneselenol + Ammonia + 2-Oxobutanoate (R04770, EC 4.4.1.1). Catalysed by cystathionine gamma-lyase: Mycsm_02264.
L-Selenomethionine => Selenomethionyl-tRNA(Met). ATP + L-Selenomethionine + tRNA(Met) <=> AMP + Diphosphate + Selenomethionyl-tRNA(Met) (R04773, EC 6.1.1.10). Catalysed by methionyl-tRNA synthetase: Mycsm_05186.
L-Selenocysteine => L-Selenocystathionine. O-Succinyl-L-homoserine + L-Selenocysteine <=> L-Selenocystathionine + Succinate (R04946, EC 2.5.1.48). Catalysed by cystathionine gamma-synthase: Mycsm_05082.
Selenite => Hydrogen selenide. Hydrogen selenide + 3 NADP+ + 3 H2O <=> Selenite + 3 NADPH + 5 H+ (R03596, EC 1.8.1.9). Catalysed by thioredoxin reductase (NADPH): Mycsm_06440, Mycsm_01073, Mycsm_03583, Mycsm_06502, Mycsm_05225, Mycsm_02893.
Methylselenic acid => Methaneselenol. 2 NADPH + 2 H+ + Methylselenic acid <=> 2 NADP+ + 2 H2O + Methaneselenol (R09372, EC 1.8.1.9). Catalysed by thioredoxin reductase (NADPH): Mycsm_06440, Mycsm_01073, Mycsm_03583, Mycsm_06502, Mycsm_05225, Mycsm_02893.
